Purine metabolism - Aeromonas sp. CA23
KEGG pathway aero00230
Organism: Aeromonas sp. CA23 (Prokaryotes > Bacteria > other Gammaproteobacteria > Aeromonas)
Derived from the reference map by orthology, which does not show that the pathway is active here.
Only part of this genome's gene assignments is listed here.
Class: Metabolism > Nucleotide metabolism

Reactions
5-Carboxyamino-1-(5-phospho-D-ribosyl)imidazole <=> 1-(5-Phospho-D-ribosyl)-5-amino-4-imidazolecarboxylate (R07405, EC 5.4.99.18). Catalysed by 5-(carboxyamino)imidazole ribonucleotide mutase: purE (CK910_03750).
1-(5'-Phosphoribosyl)-5-amino-4-imidazolecarboxamide => 1-(5'-Phosphoribosyl)-5-formamido-4-imidazolecarboxamide. 10-Formyltetrahydrofolate + 1-(5'-Phosphoribosyl)-5-amino-4-imidazolecarboxamide <=> Tetrahydrofolate + 1-(5'-Phosphoribosyl)-5-formamido-4-imidazolecarboxamide (R04560, EC 2.1.2.3). Catalysed by phosphoribosylaminoimidazolecarboxamide formyltransferase / IMP cyclohydrolase: purH (CK910_00780).
1-(5'-Phosphoribosyl)-5-formamido-4-imidazolecarboxamide <=> IMP. IMP + H2O <=> 1-(5'-Phosphoribosyl)-5-formamido-4-imidazolecarboxamide (R01127, EC 3.5.4.10). Catalysed by phosphoribosylaminoimidazolecarboxamide formyltransferase / IMP cyclohydrolase: purH.
Inosine <=> Hypoxanthine. Inosine + Orthophosphate <=> Hypoxanthine + alpha-D-Ribose 1-phosphate (R01863, EC 2.4.2.1). Catalysed by purine-nucleoside phosphorylase: deoD (CK910_08640), deoD (CK910_11970).
Hypoxanthine => Xanthine. Hypoxanthine + NAD+ + H2O <=> Xanthine + NADH + H+ (R01768, EC 1.17.1.4). Catalysed by xanthine dehydrogenase iron-sulfur-binding subunit: CK910_17140.
Xanthine => Urate. Xanthine + NAD+ + H2O <=> Urate + NADH + H+ (R02103, EC 1.17.1.4). Catalysed by xanthine dehydrogenase iron-sulfur-binding subunit: CK910_17140.
Guanosine <=> Guanine. Guanosine + Orthophosphate <=> Guanine + alpha-D-Ribose 1-phosphate (R02147, EC 2.4.2.1). Catalysed by purine-nucleoside phosphorylase: deoD.
1-(5'-Phosphoribosyl)-5-amino-4-imidazolecarboxamide <=> 5-Amino-4-imidazolecarboxyamide. 1-(5'-Phosphoribosyl)-5-amino-4-imidazolecarboxamide + Diphosphate <=> 5-Amino-4-imidazolecarboxyamide + 5-Phospho-alpha-D-ribose 1-diphosphate (R04378, EC 2.4.2.7). Catalysed by adenine phosphoribosyltransferase: CK910_16995.
Hypoxanthine => IMP. IMP + Diphosphate <=> Hypoxanthine + 5-Phospho-alpha-D-ribose 1-diphosphate (R01132, EC 2.4.2.8). Catalysed by hypoxanthine phosphoribosyltransferase: hpt (CK910_09315).
Adenine <=> Deoxyadenosine. Deoxyadenosine + Orthophosphate <=> Adenine + 2-Deoxy-D-ribose 1-phosphate (R02557, EC 2.4.2.1). Catalysed by purine-nucleoside phosphorylase: deoD.
Deoxyinosine <=> Hypoxanthine. Deoxyinosine + Orthophosphate <=> Hypoxanthine + 2-Deoxy-D-ribose 1-phosphate (R02748, EC 2.4.2.1). Catalysed by purine-nucleoside phosphorylase: deoD.
AMP <=> Adenine. AMP + Diphosphate <=> Adenine + 5-Phospho-alpha-D-ribose 1-diphosphate (R00190, EC 2.4.2.7). Catalysed by adenine phosphoribosyltransferase: CK910_16995.
Adenosine <=> Adenine. Adenosine + Orthophosphate <=> Adenine + alpha-D-Ribose 1-phosphate (R01561, EC 2.4.2.1). Catalysed by purine-nucleoside phosphorylase: deoD.
Xanthine => Xanthosine 5'-phosphate. Xanthosine 5'-phosphate + Diphosphate <=> Xanthine + 5-Phospho-alpha-D-ribose 1-diphosphate (R02142, EC 2.4.2.8). Catalysed by hypoxanthine phosphoribosyltransferase: hpt.
Xanthosine <=> Xanthine. Xanthosine + Orthophosphate <=> Xanthine + alpha-D-Ribose 1-phosphate (R02297, EC 2.4.2.1). Catalysed by purine-nucleoside phosphorylase: deoD.
Guanine => GMP. GMP + Diphosphate <=> Guanine + 5-Phospho-alpha-D-ribose 1-diphosphate (R01229, EC 2.4.2.8). Catalysed by hypoxanthine phosphoribosyltransferase: hpt.
Deoxyguanosine <=> Guanine. Deoxyguanosine + Orthophosphate <=> Guanine + 2-Deoxy-D-ribose 1-phosphate (R01969, EC 2.4.2.1). Catalysed by purine-nucleoside phosphorylase: deoD.
alpha-D-Ribose 1-phosphate <=> D-Ribose 5-phosphate (R01057, EC 5.4.2.7). Catalysed by phosphopentomutase: CK910_08635.
2',3'-Cyclic AMP => 3'-AMP. 2',3'-Cyclic AMP + H2O <=> 3'-AMP (R03537, EC 3.1.4.16). Catalysed by 2',3'-cyclic-nucleotide 2'-phosphodiesterase / 3'-nucleotidase: CK910_02230.
3'-AMP => Adenosine. 3'-AMP + H2O <=> Adenosine + Orthophosphate (R01562, EC 3.1.3.6). Catalysed by 2',3'-cyclic-nucleotide 2'-phosphodiesterase / 3'-nucleotidase: CK910_02230.
2',3'-Cyclic GMP => Guanosine 3'-phosphate. 2',3'-Cyclic GMP + H2O <=> Guanosine 3'-phosphate (R05135, EC 3.1.4.16). Catalysed by 2',3'-cyclic-nucleotide 2'-phosphodiesterase / 3'-nucleotidase: CK910_02230.
Guanosine 3'-phosphate => Guanosine. Guanosine 3'-phosphate + H2O <=> Guanosine + Orthophosphate (R02148, EC 3.1.3.6). Catalysed by 2',3'-cyclic-nucleotide 2'-phosphodiesterase / 3'-nucleotidase: CK910_02230.
Adenylyl sulfate => 3'-Phosphoadenylyl sulfate. ATP + Adenylyl sulfate <=> ADP + 3'-Phosphoadenylyl sulfate (R00509, EC 2.7.1.25). Catalysed by adenylylsulfate kinase: cysC (CK910_09240).
